One subsystem of 2015_09_22 (marichards/methanococcus), a genome-scale metabolic model of an organism or community that the file does not name: 7 reactions and 6 genes.

1. L-Tyrosine carboxylase, EC 4.1.1.25, 4.1.1.28
   H+ + L-Tyrosine -> CO2 + Tyramine  (cytosol)
   Genes: mmp0131

2. Tyramine-glutamate ligase
   ATP + L-Glutamate + Tyramine -> H+ + Phosphate + ADP + gamma-Glutamyl-tyramine[c0]  (cytosol)
   Genes: mmp0564

3. 5-(aminomethyl)-3-furanmethanol-pyrophosphate condensation
   gamma-Glutamyl-tyramine[c0] + 5-(aminomethyl)-3-furanmethanol-pyrophosphate[c0] -> PPi + 4((4-(2-aminoethyl)phenoxy)methyl)-2-furanmethanamine[c0]  (cytosol)
   Genes: mmp0072

4. Methanofuran synthase
   3 L-Glutamate + H2 + 4((4-(2-aminoethyl)phenoxy)methyl)-2-furanmethanamine[c0] -> 2 H2O + 2 NH3 + Methanofuran  (cytosol)

5. Tyramine-glutamate ligase
   Glycerone-phosphate + Glyceraldehyde3-phosphate -> H+ + 2 H2O + Phosphate + 4-(hydroxymethyl)-2-furancarboxaldehyde-phosphate[c0]  (cytosol)
   Genes: mmp0708

6. 4-HCF-P:alanine aminotransferase
   L-Alanine + 4-(hydroxymethyl)-2-furancarboxaldehyde-phosphate[c0] -> Pyruvate + 5-(aminomethyl)-3-furanmethanol-phosphate[c0]  (cytosol)
   Genes: mmp1072

7. 5-(aminomethyl)-3-furanmethanol-phosphate phosphorylase
   ATP + 5-(aminomethyl)-3-furanmethanol-phosphate[c0] -> ADP + 5-(aminomethyl)-3-furanmethanol-pyrophosphate[c0]  (cytosol)
   Genes: mmp1399

Genes: mmp0131, mmp0564, mmp0708, mmp1072, mmp1399, mmp0072

Subsystem: Methanofuran Biosynthesis